One subsystem of 203.100 (emmamglass/PATHGENN), a genome-scale metabolic model of Campylobacter rectus: 4 reactions and 5 genes.
The model file names no subsystems; reactions are grouped by the subsystem or pathway that their identifiers have in BiGG, VMH, KEGG or MetaCyc, so a group may be only a fragment of its pathway.
Gene identifiers with a prefix, such as crx:CRECT_1858, appear to be sequence matches in KEGG and can belong to other species.

1. ALAR, EC 5.1.1.1
   L-Alanine <=> D-Alanine  (cytosol)
   Genes: crx:CRECT_1858

2. D-Alanine:poly(ribitol phosphate) ligase (AMP-forming), EC 6.1.1.13
   D-Alanine + (Ribitol phosphate)n + ATP <=> O-D-Alanyl-poly(ribitol phosphate) + PPi + AMP + H+  (cytosol)
   Genes: crx:CRECT_0597

3. ALAALAr, EC 6.3.2.4
   ATP + 2 D-Alanine => ADP + Phosphate + H+ + Ala-Ala  (cytosol)
   Genes: crx:CRECT_1185 or elm:ELI_4118

4. D-Alanine Aminotransferase, EC 2.6.1.21
   2-Oxoglutarate + D-Alanine <=> Pyruvate + D-Glutamate  (cytosol)
   Genes: crx:CRECT_0986

Genes: crx:CRECT_0597, crx:CRECT_1185, elm:ELI_4118, crx:CRECT_1858, crx:CRECT_0986

Subsystem: D-Alanine metabolism